One subsystem of lane122s000517_bin.1.p (franciscozorrilla/soil_auxo), a genome-scale metabolic model of an organism or community that the file does not name: 5 reactions and 12 genes.
The model file names no subsystems; reactions are grouped by the subsystem or pathway that their identifiers have in BiGG, VMH, KEGG or MetaCyc, so a group may be only a fragment of its pathway.

1. FMN reductase  NADPH dependent
   FMN C17H19N4O9P + H+ + Nicotinamide adenine dinucleotide phosphate - reduced => Flavin mononucleotide reduced C17H21N4O9P + Nicotinamide adenine dinucleotide phosphate  (cytosol)
   Genes: NODE_2_length_853550_cov_63_413624_696

2. Heme O synthase, EC 2.5.1.-
   Farnesyl diphosphate + H2O + Protoheme => Heme O C49H56FeN4O5 + Diphosphate  (cytosol)
   Genes: NODE_1_length_871958_cov_52_655330_531

3. Menaquinol oxidase  71 protons
   2 H+ [cytosol] + Menaquinol 7 [cytosol] + 0.5 O2 [cytosol] => H2O [cytosol] + 2 H+ [extracellular space] + Menaquinone 7 [cytosol]
   Genes: (NODE_2_length_853550_cov_63_413624_753 and NODE_2_length_853550_cov_63_413624_754) or (NODE_9_length_105976_cov_59_640724_100 and NODE_9_length_105976_cov_59_640724_101)

4. NADH dehydrogenase  Menaquinone 7  no proton
   H+ + Menaquinone 7 + Nicotinamide adenine dinucleotide - reduced => Menaquinol 7 + Nicotinamide adenine dinucleotide  (cytosol)
   Genes: NODE_2_length_853550_cov_63_413624_145 or NODE_2_length_853550_cov_63_413624_152

5. Menauinol oxidase  72 protons
   4 H+ [cytosol] + Menaquinol 7 [cytosol] + 0.5 O2 [cytosol] => H2O [cytosol] + 4 H+ [extracellular space] + Menaquinone 7 [cytosol]
   Genes: NODE_2_length_853550_cov_63_413624_699 and NODE_2_length_853550_cov_63_413624_700 and NODE_2_length_853550_cov_63_413624_701 and NODE_2_length_853550_cov_63_413624_702

Genes: NODE_2_length_853550_cov_63_413624_753, NODE_2_length_853550_cov_63_413624_754, NODE_9_length_105976_cov_59_640724_100, NODE_9_length_105976_cov_59_640724_101, NODE_2_length_853550_cov_63_413624_699, NODE_2_length_853550_cov_63_413624_700, NODE_2_length_853550_cov_63_413624_701, NODE_2_length_853550_cov_63_413624_702, NODE_2_length_853550_cov_63_413624_696, NODE_1_length_871958_cov_52_655330_531, NODE_2_length_853550_cov_63_413624_145, NODE_2_length_853550_cov_63_413624_152

Subsystem: Membrane bioenergetics